Riboflavin metabolism in an organism or community that the file does not name
Subsystem of GCF_964249795.1 (pascalaldo/bigg_models_data), a genome-scale metabolic model of an organism or community that the file does not name. It holds 3 reactions and 5 genes.
The model file names no subsystems; reactions are grouped by the subsystem or pathway that their identifiers have in BiGG, VMH, KEGG or MetaCyc, so a group may be only a fragment of its pathway.

1. Acid phosphatase (FMN) (ACP1_FMN), EC 3.1.3.102, 3.1.3.2
   FMN C17H19N4O9P + H2O → Phosphate + Riboflavin C17H20N4O6  (cytosol)
   Genes: CLOINNGCF_964249795_00945 or CLOINNGCF_964249795_05630 or CLOINNGCF_964249795_15990

2. GTP cyclohydrolase II (GTPCII)
   GTP + 3 H2O → 2 5 Diamino 6 hydroxy 4 5 phosphoribosylamino pyrimidine + Formate + 2 H+ + Diphosphate  (cytosol)
   Genes: CLOINNGCF_964249795_00050

3. Diaminohydroxyphosphoribosylaminopyrimidine deaminase (DHPPDA)
   2 5 Diamino 6 hydroxy 4 5 phosphoribosylamino pyrimidine + H2O + H+ → 5-Amino-6-(5'-phosphoribosylamino)uracil + Ammonium  (cytosol)
   Genes: CLOINNGCF_964249795_00040

Genes: CLOINNGCF_964249795_00945, CLOINNGCF_964249795_05630, CLOINNGCF_964249795_15990, CLOINNGCF_964249795_00040, CLOINNGCF_964249795_00050